Transport in Streptomyces coelicolor A3(2) (part 3 of 22)
Subsystem of Sco-GEM (hongzhonglu/AlphaGEM), a genome-scale metabolic model of Streptomyces coelicolor A3(2). It holds 206 reactions and 399 genes.
The model file names no subsystems; reactions are grouped by the subsystem or pathway that their identifiers have in BiGG, VMH, KEGG or MetaCyc, so a group may be only a fragment of its pathway.

reaction | equation | compartment | EC | gene rule | PMID
(continued) nuoB2 and nuoC and nuoD2 and nuoE and nuoF and nuoG and nuoH and nuoI2 and nuoJ2 and nuoK2 and nuoL and nuoM and nuoN) or (nuoA2 and nuoB2 and nuoC and nuoD2 and nuoE and nuoF and nuoG and nuoH and nuoI2 and nuoJ2 and nuoK2 and nuoL and nuoM and nuoN) or (nuoA and nuoB and nuoC and nuoD and nuoE and nuoF and nuoG and nuoH and nuoI2 and nuoJ2 and nuoK2 and nuoL and nuoM and nuoN) or (nuoA2 and nuoB and nuoC and nuoD and nuoE and nuoF and nuoG and nuoH and nuoI2 and nuoJ2 and nuoK2 and nuoL and nuoM and nuoN) or (nuoA and nuoB2 and nuoC and nuoD and nuoE and nuoF and nuoG and nuoH and nuoI2 and nuoJ2 and nuoK2 and nuoL and nuoM and nuoN) or (nuoA2 and nuoB2 and nuoC and nuoD and nuoE and nuoF and nuoG and nuoH and nuoI2 and nuoJ2 and nuoK2 and nuoL and nuoM and nuoN) or (nuoA and nuoB and nuoC and nuoD2 and nuoE and SCO6560 and nuoG and nuoH and nuoI2 and nuoJ2 and nuoK2 and nuoL and nuoM and nuoN) or (nuoA2 and nuoB and nuoC and nuoD2 and nuoE and SCO6560 and nuoG and nuoH and nuoI2 and nuoJ2 and nuoK2 and nuoL and nuoM and nuoN) or (nuoA and nuoB2 and nuoC and nuoD2 and nuoE and SCO6560 and nuoG and nuoH and nuoI2 and nuoJ2 and nuoK2 and nuoL and nuoM and nuoN) or (nuoA2 and nuoB2 and nuoC and nuoD2 and nuoE and SCO6560 and nuoG and nuoH and nuoI2 and nuoJ2 and nuoK2 and nuoL and nuoM and nuoN) or (nuoA and nuoB and nuoC and nuoD and nuoE and SCO6560 and nuoG and nuoH and nuoI2 and nuoJ2 and nuoK2 and nuoL and nuoM and nuoN) or (nuoA2 and nuoB and nuoC and nuoD and nuoE and SCO6560 and nuoG and nuoH and nuoI2 and nuoJ2 and nuoK2 and nuoL and nuoM and nuoN) or (nuoA and nuoB2 and nuoC and nuoD and nuoE and SCO6560 and nuoG and nuoH and nuoI2 and nuoJ2 and nuoK2 and nuoL and nuoM and nuoN) or (nuoA2 and nuoB2 and nuoC and nuoD and nuoE and SCO6560 and nuoG and nuoH and nuoI2 and nuoJ2 and nuoK2 and nuoL and nuoM and nuoN) or (nuoA and nuoB and nuoC and nuoD2 and nuoE and nuoF and nuoG and nuoH2 and nuoI2 and nuoJ2 and nuoK2 and nuoL and nuoM and nuoN) or (nuoA2 and nuoB and nuoC and nuoD2 and nuoE and nuoF and nuoG and nuoH2 and nuoI2 and nuoJ2 and nuoK2 and nuoL and nuoM and nuoN) or (nuoA and nuoB2 and nuoC and nuoD2 and nuoE and nuoF and nuoG and nuoH2 and nuoI2 and nuoJ2 and nuoK2 and nuoL and nuoM and nuoN) or (nuoA2 and nuoB2 and nuoC and nuoD2 and nuoE and nuoF and nuoG and nuoH2 and nuoI2 and nuoJ2 and nuoK2 and nuoL and nuoM and nuoN) or (nuoA and nuoB and nuoC and nuoD and nuoE and nuoF and nuoG and nuoH2 and nuoI2 and nuoJ2 and nuoK2 and nuoL and nuoM and nuoN) or (nuoA2 and nuoB and nuoC and nuoD and nuoE and nuoF and nuoG and nuoH2 and nuoI2 and nuoJ2 and nuoK2 and nuoL and nuoM and nuoN) or (nuoA and nuoB2 and nuoC and nuoD and nuoE and nuoF and nuoG and nuoH2 and nuoI2 and nuoJ2 and nuoK2 and nuoL and nuoM and nuoN) or (nuoA2 and nuoB2 and nuoC and nuoD and nuoE and nuoF and nuoG and nuoH2 and nuoI2 and nuoJ2 and nuoK2 and nuoL and nuoM and nuoN) or (nuoA and nuoB and nuoC and nuoD2 and nuoE and SCO6560 and nuoG and nuoH2 and nuoI2 and nuoJ2 and nuoK2 and nuoL and nuoM and nuoN) or (nuoA2 and nuoB and nuoC and nuoD2 and nuoE and SCO6560 and nuoG and nuoH2 and nuoI2 and nuoJ2 and nuoK2 and nuoL and nuoM and nuoN) or (nuoA and nuoB2 and nuoC and nuoD2 and nuoE and SCO6560 and nuoG and nuoH2 and nuoI2 and nuoJ2 and nuoK2 and nuoL and nuoM and nuoN) or (nuoA2 and nuoB2 and nuoC and nuoD2 and nuoE and SCO6560 and nuoG and nuoH2 and nuoI2 and nuoJ2 and nuoK2 and nuoL and nuoM and nuoN) or (nuoA and nuoB and nuoC and nuoD and nuoE and SCO6560 and nuoG and nuoH2 and nuoI2 and nuoJ2 and nuoK2 and nuoL and nuoM and nuoN) or (nuoA2 and nuoB and nuoC and nuoD and nuoE and SCO6560 and nuoG and nuoH2 and nuoI2 and nuoJ2 and nuoK2 and nuoL and nuoM and nuoN) or (nuoA and nuoB2 and nuoC and nuoD and nuoE and SCO6560 and nuoG and nuoH2 and nuoI2 and nuoJ2 and nuoK2 and nuoL and nuoM and nuoN) or (nuoA2 and nuoB2 and nuoC and nuoD and nuoE and SCO6560 and nuoG and nuoH2 and nuoI2 and nuoJ2 and nuoK2 and nuoL and nuoM and nuoN) or (nuoA and nuoB and nuoC and nuoD2 and nuoE and nuoF and nuoG and nuoH and nuoI and nuoJ and nuoK and nuoL2 and nuoM and nuoN) or (nuoA2 and nuoB and nuoC and nuoD2 and nuoE and nuoF and nuoG and nuoH and nuoI and nuoJ and nuoK and nuoL2 and nuoM and nuoN) or (nuoA and nuoB2 and nuoC and nuoD2 and nuoE and nuoF and nuoG and nuoH and nuoI and nuoJ and nuoK and nuoL2 and nuoM and nuoN) or (nuoA2 and nuoB2 and nuoC and nuoD2 and nuoE and nuoF and nuoG and nuoH and nuoI and nuoJ and nuoK and nuoL2 and nuoM and nuoN) or (nuoA and nuoB and nuoC and nuoD and nuoE and nuoF and nuoG and nuoH and nuoI and nuoJ and nuoK and nuoL2 and nuoM and nuoN) or (nuoA2 and nuoB and nuoC and nuoD and nuoE and nuoF and nuoG and nuoH and nuoI and nuoJ and nuoK and nuoL2 and nuoM and nuoN) or (nuoA and nuoB2 and nuoC and nuoD and nuoE and nuoF and nuoG and nuoH and nuoI and nuoJ and nuoK and nuoL2 and nuoM and nuoN) or (nuoA2 and nuoB2 and nuoC and nuoD and nuoE and nuoF and nuoG and nuoH and nuoI and nuoJ and nuoK and nuoL2 and nuoM and nuoN) or (nuoA and nuoB and nuoC and nuoD2 and nuoE and SCO6560 and nuoG and nuoH and nuoI and nuoJ and nuoK and nuoL2 and nuoM and nuoN) or (nuoA2 and nuoB and nuoC and nuoD2 and nuoE and SCO6560 and nuoG and nuoH and nuoI and nuoJ and nuoK and nuoL2 and nuoM and nuoN) or (nuoA and nuoB2 and nuoC and nuoD2 and nuoE and SCO6560 and nuoG and nuoH and nuoI and nuoJ and nuoK and nuoL2 and nuoM and nuoN) or (nuoA2 and nuoB2 and nuoC and nuoD2 and nuoE and SCO6560 and nuoG and nuoH and nuoI and nuoJ and nuoK and nuoL2 and nuoM and nuoN) or (nuoA and nuoB and nuoC and nuoD and nuoE and SCO6560 and nuoG and nuoH and nuoI and nuoJ and nuoK and nuoL2 and nuoM and nuoN) or (nuoA2 and nuoB and nuoC and nuoD and nuoE and SCO6560 and nuoG and nuoH and nuoI and nuoJ and nuoK and nuoL2 and nuoM and nuoN) or (nuoA and nuoB2 and nuoC and nuoD and nuoE and SCO6560 and nuoG and nuoH and nuoI and nuoJ and nuoK and nuoL2 and nuoM and nuoN) or (nuoA2 and nuoB2 and nuoC and nuoD and nuoE and SCO6560 and nuoG and nuoH and nuoI and nuoJ and nuoK and nuoL2 and nuoM and nuoN) or (nuoA and nuoB and nuoC and nuoD2 and nuoE and nuoF and nuoG and nuoH2 and nuoI and nuoJ and nuoK and nuoL2 and nuoM and nuoN) or (nuoA2 and nuoB and nuoC and nuoD2 and nuoE and nuoF and nuoG and nuoH2 and nuoI and nuoJ and nuoK and nuoL2 and nuoM and nuoN) or (nuoA and nuoB2 and nuoC and nuoD2 and nuoE and nuoF and nuoG and nuoH2 and nuoI and nuoJ and nuoK and nuoL2 and nuoM and nuoN) or (nuoA2 and nuoB2 and nuoC and nuoD2 and nuoE and nuoF and nuoG and nuoH2 and nuoI and nuoJ and nuoK and nuoL2 and nuoM and nuoN) or (nuoA and nuoB and nuoC and nuoD and nuoE and nuoF and nuoG and nuoH2 and nuoI and nuoJ and nuoK and nuoL2 and nuoM and nuoN) or (nuoA2 and nuoB and nuoC and nuoD and nuoE and nuoF and nuoG and nuoH2 and nuoI and nuoJ and nuoK and nuoL2 and nuoM and nuoN) or (nuoA and nuoB2 and nuoC and nuoD and nuoE and nuoF and nuoG and nuoH2 and nuoI and nuoJ and nuoK and nuoL2 and nuoM and nuoN) or (nuoA2 and nuoB2 and nuoC and nuoD and nuoE and nuoF and nuoG and nuoH2 and nuoI and nuoJ and nuoK and nuoL2 and nuoM and nuoN) or (nuoA and nuoB and nuoC and nuoD2 and nuoE and SCO6560 and nuoG and nuoH2 and nuoI and nuoJ and nuoK and nuoL2 and nuoM and nuoN) or (nuoA2 and nuoB and nuoC and nuoD2 and nuoE and SCO6560 and nuoG and nuoH2 and nuoI and nuoJ and nuoK and nuoL2 and nuoM and nuoN) or (nuoA and nuoB2 and nuoC and nuoD2 and nuoE and SCO6560 and nuoG and nuoH2 and nuoI and nuoJ and nuoK and nuoL2 and nuoM and nuoN) or (nuoA2 and nuoB2 and nuoC and nuoD2 and nuoE and SCO6560 and nuoG and nuoH2 and nuoI and nuoJ and nuoK and nuoL2 and nuoM and nuoN) or (nuoA and nuoB and nuoC and nuoD and nuoE and SCO6560 and nuoG and nuoH2 and nuoI and nuoJ and nuoK and nuoL2 and nuoM and nuoN) or (nuoA2 and nuoB and nuoC and nuoD and nuoE and SCO6560 and nuoG and nuoH2 and nuoI and nuoJ and nuoK and nuoL2 and nuoM and nuoN) or (nuoA and nuoB2 and nuoC and nuoD and nuoE and SCO6560 and nuoG and nuoH2 and nuoI and nuoJ and nuoK and nuoL2 and nuoM and nuoN) or (nuoA2 and nuoB2 and nuoC and nuoD and nuoE and SCO6560 and nuoG and nuoH2 and nuoI and nuoJ and nuoK and nuoL2 and nuoM and nuoN) or (nuoA and nuoB and nuoC and nuoD2 and nuoE and nuoF and nuoG and nuoH and nuoI2 and nuoJ and nuoK and nuoL2 and nuoM and nuoN) or (nuoA2 and nuoB and nuoC and nuoD2 and nuoE and nuoF and nuoG and nuoH and nuoI2 and nuoJ and nuoK and nuoL2 and nuoM and nuoN) or (nuoA and nuoB2 and nuoC and nuoD2 and nuoE and nuoF and nuoG and nuoH and nuoI2 and nuoJ and nuoK and nuoL2 and nuoM and nuoN) or (nuoA2 and nuoB2 and nuoC and nuoD2 and nuoE and nuoF and nuoG and nuoH and nuoI2 and nuoJ and nuoK and nuoL2 and nuoM and nuoN) or (nuoA and nuoB and nuoC and nuoD and nuoE and nuoF and nuoG and nuoH and nuoI2 and nuoJ and nuoK and nuoL2 and nuoM and nuoN) or (nuoA2 and nuoB and nuoC and nuoD and nuoE and nuoF and nuoG and nuoH and nuoI2 and nuoJ and nuoK and nuoL2 and nuoM and nuoN) or (nuoA and nuoB2 and nuoC and nuoD and nuoE and nuoF and nuoG and nuoH and nuoI2 and nuoJ and nuoK and nuoL2 and nuoM and nuoN) or (nuoA2 and nuoB2 and nuoC and nuoD and nuoE and nuoF and nuoG and nuoH and nuoI2 and nuoJ and nuoK and nuoL2 and nuoM and nuoN) or (nuoA and nuoB and nuoC and nuoD2 and nuoE and SCO6560 and nuoG and nuoH and nuoI2 and nuoJ and nuoK and nuoL2 and nuoM and nuoN) or (nuoA2 and nuoB and nuoC and nuoD2 and nuoE and SCO6560 and nuoG and nuoH and nuoI2 and nuoJ and nuoK and nuoL2 and nuoM and nuoN) or (nuoA and nuoB2 and nuoC and nuoD2 and nuoE and SCO6560 and nuoG and nuoH and nuoI2 and nuoJ and nuoK and nuoL2 and nuoM and nuoN) or (nuoA2 and nuoB2 and nuoC and nuoD2 and nuoE and SCO6560 and nuoG and nuoH and nuoI2 and nuoJ and nuoK and nuoL2 and nuoM and nuoN) or (nuoA and nuoB and nuoC and nuoD and nuoE and SCO6560 and nuoG and nuoH and nuoI2 and nuoJ and nuoK and nuoL2 and nuoM and nuoN) or (nuoA2 and nuoB and nuoC and nuoD and nuoE and SCO6560 and nuoG and nuoH and nuoI2 and nuoJ and nuoK and nuoL2 and nuoM and nuoN) or (nuoA and nuoB2 and nuoC and nuoD and nuoE and SCO6560 and nuoG and nuoH and nuoI2 and nuoJ and nuoK and nuoL2 and nuoM and nuoN) or (nuoA2 and nuoB2 and nuoC and nuoD and nuoE and SCO6560 and nuoG and nuoH and nuoI2 and nuoJ and nuoK and nuoL2 and nuoM and nuoN) or (nuoA and nuoB and nuoC and nuoD2 and nuoE and nuoF and nuoG and nuoH2 and nuoI2 and nuoJ and nuoK and nuoL2 and nuoM and nuoN) or (nuoA2 and nuoB and nuoC and nuoD2 and nuoE and nuoF and nuoG and nuoH2 and nuoI2 and nuoJ and nuoK and nuoL2 and nuoM and nuoN) or (nuoA and nuoB2 and nuoC and nuoD2 and nuoE and nuoF and nuoG and nuoH2 and nuoI2 and nuoJ and nuoK and nuoL2 and nuoM and nuoN) or (nuoA2 and nuoB2 and nuoC and nuoD2 and nuoE and nuoF and nuoG and nuoH2 and nuoI2 and nuoJ and nuoK and nuoL2 and nuoM and nuoN) or (nuoA and nuoB and nuoC and nuoD and nuoE and nuoF and nuoG and nuoH2 and nuoI2 and nuoJ and nuoK and nuoL2 and nuoM and nuoN) or (nuoA2 and nuoB and nuoC and nuoD and nuoE and nuoF and nuoG and nuoH2 and nuoI2 and nuoJ and nuoK and nuoL2 and nuoM and nuoN) or (nuoA and nuoB2 and nuoC and nuoD and nuoE and nuoF and nuoG and nuoH2 and nuoI2 and nuoJ and nuoK and nuoL2 and nuoM and nuoN) or (nuoA2 and nuoB2 and nuoC and nuoD and nuoE and nuoF and nuoG and nuoH2 and nuoI2 and nuoJ and nuoK and nuoL2 and nuoM and nuoN) or (nuoA and nuoB and nuoC and nuoD2 and nuoE and SCO6560 and nuoG and nuoH2 and nuoI2 and nuoJ and nuoK and nuoL2 and nuoM and nuoN) or (nuoA2 and nuoB and nuoC and nuoD2 and nuoE and SCO6560 and nuoG and nuoH2 and nuoI2 and nuoJ and nuoK and nuoL2 and nuoM and nuoN) or (nuoA and nuoB2 and nuoC and nuoD2 and nuoE and SCO6560 and nuoG and nuoH2 and nuoI2 and nuoJ and nuoK and nuoL2 and nuoM and nuoN) or (nuoA2 and nuoB2 and nuoC and nuoD2 and nuoE and SCO6560 and nuoG and nuoH2 and nuoI2 and nuoJ and nuoK and nuoL2 and nuoM and nuoN) or (nuoA and nuoB and nuoC and nuoD and nuoE and SCO6560 and nuoG and nuoH2 and nuoI2 and nuoJ and nuoK and nuoL2 and nuoM and nuoN) or (nuoA2 and nuoB and nuoC and nuoD and nuoE and SCO6560 and nuoG and nuoH2 and nuoI2 and nuoJ and nuoK and nuoL2 and nuoM and nuoN) or (nuoA and nuoB2 and nuoC and nuoD and nuoE and SCO6560 and nuoG and nuoH2 and nuoI2 and nuoJ and nuoK and nuoL2 and nuoM and nuoN) or (nuoA2 and nuoB2 and nuoC and nuoD and nuoE and SCO6560 and nuoG and nuoH2 and nuoI2 and nuoJ and nuoK and nuoL2 and nuoM and nuoN) or (nuoA and nuoB and nuoC and nuoD2 and nuoE and nuoF and nuoG and nuoH and nuoI and nuoJ2 and nuoK and nuoL2 and nuoM and nuoN) or (nuoA2 and nuoB and nuoC and nuoD2 and nuoE and nuoF and nuoG and nuoH and nuoI and nuoJ2 and nuoK and nuoL2 and nuoM and nuoN) or (nuoA and nuoB2 and nuoC and nuoD2 and nuoE and nuoF and nuoG and nuoH and nuoI and nuoJ2 and nuoK and nuoL2 and nuoM and nuoN) or (nuoA2 and nuoB2 and nuoC and nuoD2 and nuoE and nuoF and nuoG and nuoH and nuoI and nuoJ2 and nuoK and nuoL2 and nuoM and nuoN) or (nuoA and nuoB and nuoC and nuoD and nuoE and nuoF and nuoG and nuoH and nuoI and nuoJ2 and nuoK and nuoL2 and nuoM and nuoN) or (nuoA2 and nuoB and nuoC and nuoD and nuoE and nuoF and nuoG and nuoH and nuoI and nuoJ2 and nuoK and nuoL2 and nuoM and nuoN) or (nuoA and nuoB2 and nuoC and nuoD and nuoE and nuoF and nuoG and nuoH and nuoI and nuoJ2 and nuoK and nuoL2 and nuoM and nuoN) or (nuoA2 and nuoB2 and nuoC and nuoD and nuoE and nuoF and nuoG and nuoH and nuoI and nuoJ2 and nuoK and nuoL2 and nuoM and nuoN) or (nuoA and nuoB and nuoC and nuoD2 and nuoE and SCO6560 and nuoG and nuoH and nuoI and nuoJ2 and nuoK and nuoL2 and nuoM and nuoN) or (nuoA2 and nuoB and nuoC and nuoD2 and nuoE and SCO6560 and nuoG and nuoH and nuoI and nuoJ2 and nuoK and nuoL2 and nuoM and nuoN) or (nuoA and nuoB2 and nuoC and nuoD2 and nuoE and SCO6560 and nuoG and nuoH and nuoI and nuoJ2 and nuoK and nuoL2 and nuoM and nuoN) or (nuoA2 and nuoB2 and nuoC and nuoD2 and nuoE and SCO6560 and nuoG and nuoH and nuoI and nuoJ2 and nuoK and nuoL2 and nuoM and nuoN) or (nuoA and nuoB and nuoC and nuoD and nuoE and SCO6560 and nuoG and nuoH and nuoI and nuoJ2 and nuoK and nuoL2 and nuoM and nuoN) or (nuoA2 and nuoB and nuoC and nuoD and nuoE and SCO6560 and nuoG and nuoH and nuoI and nuoJ2 and nuoK and nuoL2 and nuoM and nuoN) or (nuoA and nuoB2 and nuoC and nuoD and nuoE and SCO6560 and nuoG and nuoH and nuoI and nuoJ2 and nuoK and nuoL2 and nuoM and nuoN) or (nuoA2 and nuoB2 and nuoC and nuoD and nuoE and SCO6560 and nuoG and nuoH and nuoI and nuoJ2 and nuoK and nuoL2 and nuoM and nuoN) or (nuoA and nuoB and nuoC and nuoD2 and nuoE and nuoF and nuoG and nuoH2 and nuoI and nuoJ2 and nuoK and nuoL2 and nuoM and nuoN) or (nuoA2 and nuoB and nuoC and nuoD2 and nuoE and nuoF and nuoG and nuoH2 and nuoI and nuoJ2 and nuoK and nuoL2 and nuoM and nuoN) or (nuoA and nuoB2 and nuoC and nuoD2 and nuoE and nuoF and nuoG and nuoH2 and nuoI and nuoJ2 and nuoK and nuoL2 and nuoM and nuoN) or (nuoA2 and nuoB2 and nuoC and nuoD2 and nuoE and nuoF and nuoG and nuoH2 and nuoI and nuoJ2 and nuoK and nuoL2 and nuoM and nuoN) or (nuoA and nuoB and nuoC and nuoD and nuoE and nuoF and nuoG and nuoH2 and nuoI and nuoJ2 and nuoK and nuoL2 and nuoM and nuoN) or (nuoA2 and nuoB and nuoC and nuoD and nuoE and nuoF and nuoG and nuoH2 and nuoI and nuoJ2 and nuoK and nuoL2 and nuoM and nuoN) or (nuoA and nuoB2 and nuoC and nuoD and nuoE and nuoF and nuoG and nuoH2 and nuoI and nuoJ2 and nuoK and nuoL2 and nuoM and nuoN) or (nuoA2 and nuoB2 and nuoC and nuoD and nuoE and nuoF and nuoG and nuoH2 and nuoI and nuoJ2 and nuoK and nuoL2 and nuoM and nuoN) or (nuoA and nuoB and nuoC and nuoD2 and nuoE and SCO6560 and nuoG and nuoH2 and nuoI and nuoJ2 and nuoK and nuoL2 and nuoM and nuoN) or (nuoA2 and nuoB and nuoC and nuoD2 and nuoE and SCO6560 and nuoG and nuoH2 and nuoI and nuoJ2 and nuoK and nuoL2 and nuoM and nuoN) or (nuoA and nuoB2 and nuoC and nuoD2 and nuoE and SCO6560 and nuoG and nuoH2 and nuoI and nuoJ2 and nuoK and nuoL2 and nuoM and nuoN) or (nuoA2 and nuoB2 and nuoC and nuoD2 and nuoE and SCO6560 and nuoG and nuoH2 and nuoI and nuoJ2 and nuoK and nuoL2 and nuoM and nuoN) or (nuoA and nuoB and nuoC and nuoD and nuoE and SCO6560 and nuoG and nuoH2 and nuoI and nuoJ2 and nuoK and nuoL2 and nuoM and nuoN) or (nuoA2 and nuoB and nuoC and nuoD and nuoE and SCO6560 and nuoG and nuoH2 and nuoI and nuoJ2 and nuoK and nuoL2 and nuoM and nuoN) or (nuoA and nuoB2 and nuoC and nuoD and nuoE and SCO6560 and nuoG and nuoH2 and nuoI and nuoJ2 and nuoK and nuoL2 and nuoM and nuoN) or (nuoA2 and nuoB2 and nuoC and nuoD and nuoE and SCO6560 and nuoG and nuoH2 and nuoI and nuoJ2 and nuoK and nuoL2 and nuoM and nuoN) or (nuoA and nuoB and nuoC and nuoD2 and nuoE and nuoF and nuoG and nuoH and nuoI2 and nuoJ2 and nuoK and nuoL2 and nuoM and nuoN) or (nuoA2 and nuoB and nuoC and nuoD2 and nuoE and nuoF and nuoG and nuoH and nuoI2 and nuoJ2 and nuoK and nuoL2 and nuoM and nuoN) or (nuoA and nuoB2 and nuoC and nuoD2 and nuoE and nuoF and nuoG and nuoH and nuoI2 and nuoJ2 and nuoK and nuoL2 and nuoM and nuoN) or (nuoA2 and nuoB2 and nuoC and nuoD2 and nuoE and nuoF and nuoG and nuoH and nuoI2 and nuoJ2 and nuoK and nuoL2 and nuoM and nuoN) or (nuoA and nuoB and nuoC and nuoD and nuoE and nuoF and nuoG and nuoH and nuoI2 and nuoJ2 and nuoK and nuoL2 and nuoM and nuoN) or (nuoA2 and nuoB and nuoC and nuoD and nuoE and nuoF and nuoG and nuoH and nuoI2 and nuoJ2 and nuoK and nuoL2 and nuoM and nuoN) or (nuoA and nuoB2 and nuoC and nuoD and nuoE and nuoF and nuoG and nuoH and nuoI2 and nuoJ2 and nuoK and nuoL2 and nuoM and nuoN) or (nuoA2 and nuoB2 and nuoC and nuoD and nuoE and nuoF and nuoG and nuoH and nuoI2 and nuoJ2 and nuoK and nuoL2 and nuoM and nuoN) or (nuoA and nuoB and nuoC and nuoD2 and nuoE and SCO6560 and nuoG and nuoH and nuoI2 and nuoJ2 and nuoK and nuoL2 and nuoM and nuoN) or (nuoA2 and nuoB and nuoC and nuoD2 and nuoE and SCO6560 and nuoG and nuoH and nuoI2 and nuoJ2 and nuoK and nuoL2 and nuoM and nuoN) or (nuoA and nuoB2 and nuoC and nuoD2 and nuoE and SCO6560 and nuoG and nuoH and nuoI2 and nuoJ2 and nuoK and nuoL2 and nuoM and nuoN) or (nuoA2 and nuoB2 and nuoC and nuoD2 and nuoE and SCO6560 and nuoG and nuoH and nuoI2 and nuoJ2 and nuoK and nuoL2 and nuoM and nuoN) or (nuoA and nuoB and nuoC and nuoD and nuoE and SCO6560 and nuoG and nuoH and nuoI2 and nuoJ2 and nuoK and nuoL2 and nuoM and nuoN) or (nuoA2 and nuoB and nuoC and nuoD and nuoE and SCO6560 and nuoG and nuoH and nuoI2 and nuoJ2 and nuoK and nuoL2 and nuoM and nuoN) or (nuoA and nuoB2 and nuoC and nuoD and nuoE and SCO6560 and nuoG and nuoH and nuoI2 and nuoJ2 and nuoK and nuoL2 and nuoM and nuoN) or (nuoA2 and nuoB2 and nuoC and nuoD and nuoE and SCO6560 and nuoG and nuoH and nuoI2 and nuoJ2 and nuoK and nuoL2 and nuoM and nuoN) or (nuoA and nuoB and nuoC and nuoD2 and nuoE and nuoF and nuoG and nuoH2 and nuoI2 and nuoJ2 and nuoK and nuoL2 and nuoM and nuoN) or (nuoA2 and nuoB and nuoC and nuoD2 and nuoE and nuoF and nuoG and nuoH2 and nuoI2 and nuoJ2 and nuoK and nuoL2 and nuoM and nuoN) or (nuoA and nuoB2 and nuoC and nuoD2 and nuoE and nuoF and nuoG and nuoH2 and nuoI2 and nuoJ2 and nuoK and nuoL2 and nuoM and nuoN) or (nuoA2 and nuoB2 and nuoC and nuoD2 and nuoE and nuoF and nuoG and nuoH2 and nuoI2 and nuoJ2 and nuoK and nuoL2 and nuoM and nuoN) or (nuoA and nuoB and nuoC and nuoD and nuoE and nuoF and nuoG and nuoH2 and nuoI2 and nuoJ2 and nuoK and nuoL2 and nuoM and nuoN) or (nuoA2 and nuoB and nuoC and nuoD and nuoE and nuoF and nuoG and nuoH2 and nuoI2 and nuoJ2 and nuoK and nuoL2 and nuoM and nuoN) or (nuoA and nuoB2 and nuoC and nuoD and nuoE and nuoF and nuoG and nuoH2 and nuoI2 and nuoJ2 and nuoK and nuoL2 and nuoM and nuoN) or (nuoA2 and nuoB2 and nuoC and nuoD and nuoE and nuoF and nuoG and nuoH2 and nuoI2 and nuoJ2 and nuoK and nuoL2 and nuoM and nuoN) or (nuoA and nuoB and nuoC and nuoD2 and nuoE and SCO6560 and nuoG and nuoH2 and nuoI2 and nuoJ2 and nuoK and nuoL2 and nuoM and nuoN) or (nuoA2 and nuoB and nuoC and nuoD2 and nuoE and SCO6560 and nuoG and nuoH2 and nuoI2 and nuoJ2 and nuoK and nuoL2 and nuoM and nuoN) or (nuoA and nuoB2 and nuoC and nuoD2 and nuoE and SCO6560 and nuoG and nuoH2 and nuoI2 and nuoJ2 and nuoK and nuoL2 and nuoM and nuoN) or (nuoA2 and nuoB2 and nuoC and nuoD2 and nuoE and SCO6560 and nuoG and nuoH2 and nuoI2 and nuoJ2 and nuoK and nuoL2 and nuoM and nuoN) or (nuoA and nuoB and nuoC and nuoD and nuoE and SCO6560 and nuoG and nuoH2 and nuoI2 and nuoJ2 and nuoK and nuoL2 and nuoM and nuoN) or (nuoA2 and nuoB and nuoC and nuoD and nuoE and SCO6560 and nuoG and nuoH2 and nuoI2 and nuoJ2 and nuoK and nuoL2 and nuoM and nuoN) or (nuoA and nuoB2 and nuoC and nuoD and nuoE and SCO6560 and nuoG and nuoH2 and nuoI2 and nuoJ2 and nuoK and nuoL2 and nuoM and nuoN) or (nuoA2 and nuoB2 and nuoC and nuoD and nuoE and SCO6560 and nuoG and nuoH2 and nuoI2 and nuoJ2 and nuoK and nuoL2 and nuoM and nuoN) or (nuoA and nuoB and nuoC and nuoD2 and nuoE and nuoF and nuoG and nuoH and nuoI and nuoJ and nuoK2 and nuoL2 and nuoM and nuoN) or (nuoA2 and nuoB and nuoC and nuoD2 and nuoE and nuoF and nuoG and nuoH and nuoI and nuoJ and nuoK2 and nuoL2 and nuoM and nuoN) or (nuoA and nuoB2 and nuoC and nuoD2 and nuoE and nuoF and nuoG and nuoH and nuoI and nuoJ and nuoK2 and nuoL2 and nuoM and nuoN) or (nuoA2 and nuoB2 and nuoC and nuoD2 and nuoE and nuoF and nuoG and nuoH and nuoI and nuoJ and nuoK2 and nuoL2 and nuoM and nuoN) or (nuoA and nuoB and nuoC and nuoD and nuoE and nuoF and nuoG and nuoH and nuoI and nuoJ and nuoK2 and nuoL2 and nuoM and nuoN) or (nuoA2 and nuoB and nuoC and nuoD and nuoE and nuoF and nuoG and nuoH and nuoI and nuoJ and nuoK2 and nuoL2 and nuoM and nuoN) or (nuoA and nuoB2 and nuoC and nuoD and nuoE and nuoF and nuoG and nuoH and nuoI and nuoJ and nuoK2 and nuoL2 and nuoM and nuoN) or (nuoA2 and nuoB2 and nuoC and nuoD and nuoE and nuoF and nuoG and nuoH and nuoI and nuoJ and nuoK2 and nuoL2 and nuoM and nuoN) or (nuoA and nuoB and nuoC and nuoD2 and nuoE and SCO6560 and nuoG and nuoH and nuoI and nuoJ and nuoK2 and nuoL2 and nuoM and nuoN) or (nuoA2 and nuoB and nuoC and nuoD2 and nuoE and SCO6560 and nuoG and nuoH and nuoI and nuoJ and nuoK2 and nuoL2 and nuoM and nuoN) or (nuoA and nuoB2 and nuoC and nuoD2 and nuoE and SCO6560 and nuoG and nuoH and nuoI and nuoJ and nuoK2 and nuoL2 and nuoM and nuoN) or (nuoA2 and nuoB2 and nuoC and nuoD2 and nuoE and SCO6560 and nuoG and nuoH and nuoI and nuoJ and nuoK2 and nuoL2 and nuoM and nuoN) or (nuoA and nuoB and nuoC and nuoD and nuoE and SCO6560 and nuoG and nuoH and nuoI and nuoJ and nuoK2 and nuoL2 and nuoM and nuoN) or (nuoA2 and nuoB and nuoC and nuoD and nuoE and SCO6560 and nuoG and nuoH and nuoI and nuoJ and nuoK2 and nuoL2 and nuoM and nuoN) or (nuoA and nuoB2 and nuoC and nuoD and nuoE and SCO6560 and nuoG and nuoH and nuoI and nuoJ and nuoK2 and nuoL2 and nuoM and nuoN) or (nuoA2 and nuoB2 and nuoC and nuoD and nuoE and SCO6560 and nuoG and nuoH and nuoI and nuoJ and nuoK2 and nuoL2 and nuoM and nuoN) or (nuoA and nuoB and nuoC and nuoD2 and nuoE and nuoF and nuoG and nuoH2 and nuoI and nuoJ and nuoK2 and nuoL2 and nuoM and nuoN) or (nuoA2 and nuoB and nuoC and nuoD2 and nuoE and nuoF and nuoG and nuoH2 and nuoI and nuoJ and nuoK2 and nuoL2 and nuoM and nuoN) or (nuoA and nuoB2 and nuoC and nuoD2 and nuoE and nuoF and nuoG and nuoH2 and nuoI and nuoJ and nuoK2 and nuoL2 and nuoM and nuoN) or (nuoA2 and nuoB2 and nuoC and nuoD2 and nuoE and nuoF and nuoG and nuoH2 and nuoI and nuoJ and nuoK2 and nuoL2 and nuoM and nuoN) or (nuoA and nuoB and nuoC and nuoD and nuoE and nuoF and nuoG and nuoH2 and nuoI and nuoJ and nuoK2 and nuoL2 and nuoM and nuoN) or (nuoA2 and nuoB and nuoC and nuoD and nuoE and nuoF and nuoG and nuoH2 and nuoI and nuoJ and nuoK2 and nuoL2 and nuoM and nuoN) or (nuoA and nuoB2 and nuoC and nuoD and nuoE and nuoF and nuoG and nuoH2 and nuoI and nuoJ and nuoK2 and nuoL2 and nuoM and nuoN) or (nuoA2 and nuoB2 and nuoC and nuoD and nuoE and nuoF and nuoG and nuoH2 and nuoI and nuoJ and nuoK2 and nuoL2 and nuoM and nuoN) or (nuoA and nuoB and nuoC and nuoD2 and nuoE and SCO6560 and nuoG and nuoH2 and nuoI and nuoJ and nuoK2 and nuoL2 and nuoM and nuoN) or (nuoA2 and nuoB and nuoC and nuoD2 and nuoE and SCO6560 and nuoG and nuoH2 and nuoI and nuoJ and nuoK2 and nuoL2 and nuoM and nuoN) or (nuoA and nuoB2 and nuoC and nuoD2 and nuoE and SCO6560 and nuoG and nuoH2 and nuoI and nuoJ and nuoK2 and nuoL2 and nuoM and nuoN) or (nuoA2 and nuoB2 and nuoC and nuoD2 and nuoE and SCO6560 and nuoG and nuoH2 and nuoI and nuoJ and nuoK2 and nuoL2 and nuoM and nuoN) or (nuoA and nuoB and nuoC and nuoD and nuoE and SCO6560 and nuoG and nuoH2 and nuoI and nuoJ and nuoK2 and nuoL2 and nuoM and nuoN) or (nuoA2 and nuoB and nuoC and nuoD and nuoE and SCO6560 and nuoG and nuoH2 and nuoI and nuoJ and nuoK2 and nuoL2 and nuoM and nuoN) or (nuoA and nuoB2 and nuoC and nuoD and nuoE and SCO6560 and nuoG and nuoH2 and nuoI and nuoJ and nuoK2 and nuoL2 and nuoM and nuoN) or (nuoA2 and nuoB2 and nuoC and nuoD and nuoE and SCO6560 and nuoG and nuoH2 and nuoI and nuoJ and nuoK2 and nuoL2 and nuoM and nuoN) or (nuoA and nuoB and nuoC and nuoD2 and nuoE and nuoF and nuoG and nuoH and nuoI2 and nuoJ and nuoK2 and nuoL2 and nuoM and nuoN) or (nuoA2 and nuoB and nuoC and nuoD2 and nuoE and nuoF and nuoG and nuoH and nuoI2 and nuoJ and nuoK2 and nuoL2 and nuoM and nuoN) or (nuoA and nuoB2 and nuoC and nuoD2 and nuoE and nuoF and nuoG and nuoH and nuoI2 and nuoJ and nuoK2 and nuoL2 and nuoM and nuoN) or (nuoA2 and nuoB2 and nuoC and nuoD2 and nuoE and nuoF and nuoG and nuoH and nuoI2 and nuoJ and nuoK2 and nuoL2 and nuoM and nuoN) or (nuoA and nuoB and nuoC and nuoD and nuoE and nuoF and nuoG and nuoH and nuoI2 and nuoJ and nuoK2 and nuoL2 and nuoM and nuoN) or (nuoA2 and nuoB and nuoC and nuoD and nuoE and nuoF and nuoG and nuoH and nuoI2 and nuoJ and nuoK2 and nuoL2 and nuoM and nuoN) or (nuoA and nuoB2 and nuoC and nuoD and nuoE and nuoF and nuoG and nuoH and nuoI2 and nuoJ and nuoK2 and nuoL2 and nuoM and nuoN) or (nuoA2 and nuoB2 and nuoC and nuoD and nuoE and nuoF and nuoG and nuoH and nuoI2 and nuoJ and nuoK2 and nuoL2 and nuoM and nuoN) or (nuoA and nuoB and nuoC and nuoD2 and nuoE and SCO6560 and nuoG and nuoH and nuoI2 and nuoJ and nuoK2 and nuoL2 and nuoM and nuoN) or (nuoA2 and nuoB and nuoC and nuoD2 and nuoE and SCO6560 and nuoG and nuoH and nuoI2 and nuoJ and nuoK2 and nuoL2 and nuoM and nuoN) or (nuoA and nuoB2 and nuoC and nuoD2 and nuoE and SCO6560 and nuoG and nuoH and nuoI2 and nuoJ and nuoK2 and nuoL2 and nuoM and nuoN) or (nuoA2 and nuoB2 and nuoC and nuoD2 and nuoE and SCO6560 and nuoG and nuoH and nuoI2 and nuoJ and nuoK2 and nuoL2 and nuoM and nuoN) or (nuoA and nuoB and nuoC and nuoD and nuoE and SCO6560 and nuoG and nuoH and nuoI2 and nuoJ and nuoK2 and nuoL2 and nuoM and nuoN) or (nuoA2 and nuoB and nuoC and nuoD and nuoE and SCO6560 and nuoG and nuoH and nuoI2 and nuoJ and nuoK2 and nuoL2 and nuoM and nuoN) or (nuoA and nuoB2 and nuoC and nuoD and nuoE and SCO6560 and nuoG and nuoH and nuoI2 and nuoJ and nuoK2 and nuoL2 and nuoM and nuoN) or (nuoA2 and nuoB2 and nuoC and nuoD and nuoE and SCO6560 and nuoG and nuoH and nuoI2 and nuoJ and nuoK2 and nuoL2 and nuoM and nuoN) or (nuoA and nuoB and nuoC and nuoD2 and nuoE and nuoF and nuoG and nuoH2 and nuoI2 and nuoJ and nuoK2 and nuoL2 and nuoM and nuoN) or (nuoA2 and nuoB and nuoC and nuoD2 and nuoE and nuoF and nuoG and nuoH2 and nuoI2 and nuoJ and nuoK2 and nuoL2 and nuoM and nuoN) or (nuoA and nuoB2 and nuoC and nuoD2 and nuoE and nuoF and nuoG and nuoH2 and nuoI2 and nuoJ and nuoK2 and nuoL2 and nuoM and nuoN) or (nuoA2 and nuoB2 and nuoC and nuoD2 and nuoE and nuoF and nuoG and nuoH2 and nuoI2 and nuoJ and nuoK2 and nuoL2 and nuoM and nuoN) or (nuoA and nuoB and nuoC and nuoD and nuoE and nuoF and nuoG and nuoH2 and nuoI2 and nuoJ and nuoK2 and nuoL2 and nuoM and nuoN) or (nuoA2 and nuoB and nuoC and nuoD and nuoE and nuoF and nuoG and nuoH2 and nuoI2 and nuoJ and nuoK2 and nuoL2 and nuoM and nuoN) or (nuoA and nuoB2 and nuoC and nuoD and nuoE and nuoF and nuoG and nuoH2 and nuoI2 and nuoJ and nuoK2 and nuoL2 and nuoM and nuoN) or (nuoA2 and nuoB2 and nuoC and nuoD and nuoE and nuoF and nuoG and nuoH2 and nuoI2 and nuoJ and nuoK2 and nuoL2 and nuoM and nuoN) or (nuoA and nuoB and nuoC and nuoD2 and nuoE and SCO6560 and nuoG and nuoH2 and nuoI2 and nuoJ and nuoK2 and nuoL2 and nuoM and nuoN) or (nuoA2 and nuoB and nuoC and nuoD2 and nuoE and SCO6560 and nuoG and nuoH2 and nuoI2 and nuoJ and nuoK2 and nuoL2 and nuoM and nuoN) or (nuoA and nuoB2 and nuoC and nuoD2 and nuoE and SCO6560 and nuoG and nuoH2 and nuoI2 and nuoJ and nuoK2 and nuoL2 and nuoM and nuoN) or (nuoA2 and nuoB2 and nuoC and nuoD2 and nuoE and SCO6560 and nuoG and nuoH2 and nuoI2 and nuoJ and nuoK2 and nuoL2 and nuoM and nuoN) or (nuoA and nuoB and nuoC and nuoD and nuoE and SCO6560 and nuoG and nuoH2 and nuoI2 and nuoJ and nuoK2 and nuoL2 and nuoM and nuoN) or (nuoA2 and nuoB and nuoC and nuoD and nuoE and SCO6560 and nuoG and nuoH2 and nuoI2 and nuoJ and nuoK2 and nuoL2 and nuoM and nuoN) or (nuoA and nuoB2 and nuoC and nuoD and nuoE and SCO6560 and nuoG and nuoH2 and nuoI2 and nuoJ and nuoK2 and nuoL2 and nuoM and nuoN) or (nuoA2 and nuoB2 and nuoC and nuoD and nuoE and SCO6560 and nuoG and nuoH2 and nuoI2 and nuoJ and nuoK2 and nuoL2 and nuoM and nuoN) or (nuoA and nuoB and nuoC and nuoD2 and nuoE and nuoF and nuoG and nuoH and nuoI and nuoJ2 and nuoK2 and nuoL2 and nuoM and nuoN) or (nuoA2 and nuoB and nuoC and nuoD2 and nuoE and nuoF and nuoG and nuoH and nuoI and nuoJ2 and nuoK2 and nuoL2 and nuoM and nuoN) or (nuoA and nuoB2 and nuoC and nuoD2 and nuoE and nuoF and nuoG and nuoH and nuoI and nuoJ2 and nuoK2 and nuoL2 and nuoM and nuoN) or (nuoA2 and nuoB2 and nuoC and nuoD2 and nuoE and nuoF and nuoG and nuoH and nuoI and nuoJ2 and nuoK2 and nuoL2 and nuoM